C4 photosynthetic carbon assimilation cycle, PEPCK type in an organism or community that the file does not name
Subsystem of bsubtilis (hollowjellyfish0405/GEM-Analysis-gapseq-AlphaGEM-Zebrafish), a genome-scale metabolic model of an organism or community that the file does not name. It holds 11 reactions and 12 genes.

- NADP + L-Malate -> CO2 + Pyruvate + NADPH in the cytosol. (S)-Malate:NADP+ oxidoreductase(oxaloacetate-decarboxylating) (EC 1.1.1.40), encoded by sp_O34962_O34962 or sp_P54572_P54572.
- NADP + L-Malate <-> H+ + NADPH + Oxaloacetate in the cytosol. (S)-Malate:NADP+ oxidoreductase (EC 1.1.1.82), encoded by sp_O34736_O34736.
- H+ + Oxaloacetate -> CO2 + Pyruvate in the cytosol. oxaloacetate carboxy-lyase (pyruvate-forming) (EC 1.1.1.40), encoded by sp_Q9KWU4_Q9KWU4 or sp_O34389_O34389 or sp_O34962_O34962 or sp_P45868_P45868 or sp_P54572_P54572.
- ATP + Oxaloacetate <-> CO2 + ADP + Phosphoenolpyruvate in the cytosol. ATP:oxaloacetate carboxy-lyase (transphosphorylating;phosphoenolpyruvate-forming) (EC 4.1.1.49), encoded by sp_P54418_P54418.
- 2-Oxoglutarate + L-Aspartate <-> L-Glutamate + Oxaloacetate in the cytosol. L-Aspartate:2-oxoglutarate aminotransferase (EC 2.6.1.1), encoded by sp_P16524_P16524 or sp_P53001_P53001 or sp_Q795M6_Q795M6.
- 2-Oxoglutarate + L-Phenylalanine <-> L-Glutamate + Phenylpyruvate in the cytosol. L-Phenylalanine:2-oxoglutarate aminotransferase (EC 2.6.1.57), encoded by sp_O31665_O31665 or sp_P16524_P16524 or sp_P39643_P39643 or sp_P53001_P53001 or sp_Q795M6_Q795M6.
- 2-Oxoglutarate + L-Tyrosine <-> L-Glutamate + p-hydroxyphenylpyruvate in the cytosol. L-Tyrosine:2-oxoglutarate aminotransferase (EC 2.6.1.57), encoded by sp_O31665_O31665 or sp_P16524_P16524 or sp_P39643_P39643 or sp_P53001_P53001 or sp_Q795M6_Q795M6.
- 2-Oxoglutarate + L-Cysteine <-> L-Glutamate + Mercaptopyruvate in the cytosol. L-Cysteine:2-oxoglutarate aminotransferase (EC 2.6.1.1), encoded by sp_P16524_P16524 or sp_P53001_P53001 or sp_Q795M6_Q795M6.
- 2-Oxoglutarate + L-Cysteate <-> L-Glutamate + 3-Sulfopyruvate in the cytosol. L-Cysteate:2-oxoglutarate aminotransferase (EC 2.6.1.1), encoded by sp_P16524_P16524 or sp_P53001_P53001 or sp_Q795M6_Q795M6.
- 2-Oxoglutarate + 3-Sulfinoalanine <-> L-Glutamate + 3-Sulfinopyruvate in the cytosol. 3-Sulfino-L-alanine:2-oxoglutarate aminotransferase (EC 2.6.1.1), encoded by sp_P16524_P16524 or sp_P53001_P53001 or sp_Q795M6_Q795M6.
- 2-Oxoglutarate + (2S,4R)-2-amino-4-hydroxypentanedioate <-> L-Glutamate + (2R)-2-hydroxy-4-oxopentanedioate in the cytosol. L-erythro-4-Hydroxyglutamate:2-oxoglutarate aminotransferase (EC 2.6.1.1), encoded by sp_P16524_P16524 or sp_P53001_P53001 or sp_Q795M6_Q795M6.